Results_151015_negative_control_0.25_iMM904_NADcorrected_1127_FTHFLm_g_m_n_c (tlawrence3/Tasmanian-Devil): Threonine and Lysine Metabolism
Organism: Saccharomyces cerevisiae S288C
8 reactions and 6 genes.
The model file names no subsystems; reactions are grouped by the subsystem or pathway that their identifiers have in BiGG, VMH, KEGG or MetaCyc, so a group may be only a fragment of its pathway.

1. L aminoadipate semialdehyde dehydrogenase  NADPH (R_AASAD1), EC 1.2.1.95, 1.2.1.
   L 2 Aminoadipate -> L 2 Aminoadipate 6 semialdehyde  (cytosol)
   Genes: LYS2 and LYS5

2. Saccharopine dehydrogenase  NADP  L glutamate forming (R_SACCD1), EC 1.5.1.10, 1.5.1.9
   L 2 Aminoadipate 6 semialdehyde + L_Glutamate <-> L_Saccharopine  (cytosol)
   Genes: LYS9

3. Saccharopine dehydrogenase  NAD  L lysine forming (R_SACCD2), EC 1.5.1.7
   L_Saccharopine <-> 2_Oxoglutarate + L_Lysine  (cytosol)
   Genes: LYS1

4. 2 methylcitrate dehydratase  mitochondrial (R_MCITDm)
   2 Hydroxybutane 1 2 4 tricarboxylate <-> But 1 ene 1 2 4 tricarboxylate  (mitochondrion)

5. Homoacontinate hydratase  mitochondrial (R_HACNHm), EC 4.2.1.114, 4.2.1.36
   But 1 ene 1 2 4 tricarboxylate <-> Homoisocitrate  (mitochondrion)
   Genes: LYS4

6. Homoisocitrate dehydrogenase (R_HICITDm), EC 1.1.1.155, 1.1.1.286, 1.1.1.87
   Homoisocitrate <-> Oxaloglutarate  (mitochondrion)
   Genes: LYS12

7. Non enzymatic reaction (R_OXAGm), EC 1.1.1.286, 1.1.1.87
   Oxaloglutarate <-> 2_Oxoadipate + CO2  (mitochondrion)

8. 2 Oxobutanoate dehydrogenase (R_OBDHm)
   2_Oxobutanoate + Coenzyme_A -> CO2 + Propanoyl_CoA  (mitochondrion)